904144.3 (emmamglass/bacterialvaginosis_interactions): Arginine and proline metabolism
Organism: Gardnerella greenwoodii 101
12 reactions and 10 genes.
The model file names no subsystems; reactions are grouped by the subsystem or pathway that their identifiers have in BiGG, VMH, KEGG or MetaCyc, so a group may be only a fragment of its pathway.
The model names genes by KEGG entries, such as gva:HMPREF0424_1220. These are probably homologs, not this organism's own genes.

1. L-erythro-4-Hydroxyglutamate:2-oxoglutarate aminotransferase, EC 2.6.1.1, 2.6.1.23
   (2S,4R)-2-amino-4-hydroxypentanedioate + 2-Oxoglutarate <=> (2R)-2-hydroxy-4-oxopentanedioate + L-Glutamate  (cytosol)
   Genes: gva:HMPREF0424_1220

2. ATP-L-glutamate 5-phosphotransferase, EC 2.7.2.11
   ATP + L-Glutamate <=> L-Glutamyl 5-phosphate + ADP  (cytosol)
   Genes: gva:HMPREF0424_1221

3. Glutamate-5-Semialdehyde Dehydrogenase, Glyoxysome, EC 1.2.1.41
   NADPH + H+ + L-Glutamyl 5-phosphate => L-Glutamate5-semialdehyde + NADP + Phosphate  (cytosol)
   Genes: gva:HMPREF0424_1018

4. L-Ornithine Ammonia-Lyase (Cyclizing; L-Proline-Forming), EC 4.3.1.12
   Ornithine => L-Proline + NH3  (cytosol)
   Genes: car:cauri_1343

5. Proline Racemase, EC 5.1.1.4
   L-Proline => D-Proline  (cytosol)
   Genes: hdi:HDIA_0807

6. 1-pyrroline-5-carboxylate reductase, EC 1.5.1.2
   NADP + L-Proline <=> 1-Pyrroline-5-carboxylate + NADPH + 2 H+  (cytosol)
   Genes: gva:HMPREF0424_0647

7. 1-pyrroline-5-carboxylate reductase, EC 1.5.1.2
   NAD + L-Proline <=> NADH + 2 H+ + 1-Pyrroline-5-carboxylate  (cytosol)
   Genes: gva:HMPREF0424_0647

8. Acetyl-Coa:Putrescine N-Acetyltransferase, EC 2.3.1.57
   Putrescine + Acetyl-CoA => N-Acetylputrescine + CoA + H+  (cytosol)
   Genes: vow:A9237_23535

9. 4-Guanidinobutanamide amidohydrolase, EC 3.5.1.4
   4-Guanidinobutanamide + H2O => 4-Guanidinobutanoate + NH3  (cytosol)
   Genes: vei:Veis_0353 or lagg:B0E33_10030

10. rxn05124, EC 1.4.3.-, 1.4.3.M3
   gamma-L-Glutamylputrescine + H2O + O2 => gamma-glutamyl-gamma-butyraldehyde + H2O2 + NH3  (cytosol)
   Genes: bac:BamMC406_5161

11. HPROa, EC 1.5.1.2
   trans-4-Hydroxy-L-proline + NAD <=> 3-Hydroxy-L-1-pyrroline-5-carboxylate + NADH + 2 H+  (cytosol)
   Genes: gva:HMPREF0424_0647

12. L-hydroxyproline dehydrogenase (NADP), EC 1.5.1.2
   NADP + trans-4-Hydroxy-L-proline <=> NADPH + 2 H+ + 3-Hydroxy-L-1-pyrroline-5-carboxylate  (cytosol)
   Genes: gva:HMPREF0424_0647